Glycolysis / Gluconeogenesis in Mediterraneibacter glycyrrhizinilyticus
Subsystem of 342942.7 (emmamglass/ProbioticsAndWomensHealth), a genome-scale metabolic model of Mediterraneibacter glycyrrhizinilyticus. It holds 25 reactions and 46 genes.
The model file names no subsystems; reactions are grouped by the subsystem or pathway that their identifiers have in BiGG, VMH, KEGG or MetaCyc, so a group may be only a fragment of its pathway.
The model names genes by KEGG entries, such as synp:Syn7502_02178. These are probably homologs, not this organism's own genes.

1. Aldose 1-epimerase (rxn34185_c), EC 5.1.3.3
   D-Glucose <=> beta-D-Glucose  (cytosol)
   Genes: synp:Syn7502_02178 or rto:RTO_26970

2. Glucokinase (rxn33404_c), EC 2.7.1.1, 2.7.1.2
   ATP + beta-D-Glucose <=> beta-D-Glucose 6-phosphate + ADP + H+  (cytosol)
   Genes: bce:BC0441 or rbn:RBXJA2T_07373 or myl:C3E77_01360 or pnr:AT302_01195 or rgn:RGna_05755 or sui:SSUJS14_0202 or rim:ROI_01400

3. Glucose-6-Phosphate Isomerase (rxn34220_c), EC 5.1.3.15, 5.3.1.9
   D-glucose-6-phosphate <=> beta-D-Glucose 6-phosphate  (cytosol)
   Genes: rix:RO1_19460

4. Glucose-6-Phosphate Isomerase (rxn33486_c), EC 5.3.1.9
   beta-D-Glucose 6-phosphate <=> D-fructose-6-phosphate  (cytosol)
   Genes: rix:RO1_19460

5. ALCOHOL-DEHYDROG-RXN (rxn38034_c), EC 1.1.1.1, 1.1.1.71
   Ethanol + NAD <=> Acetaldehyde + NADH + H+  (cytosol)
   Genes: bfr:BF1290 or pbut:DTO10_26270 or cben:EG339_11295 or llw:kw2_1503 or csci:HDCHBGLK_00499 or blo:BL1090

6. Aldehyde Dehydrogenase, Putative (Aldh) (rxn31362_c), EC 1.2.1.3, 1.2.1.5
   H2O + NAD + Acetaldehyde <=> NADH + Acetate + 2 H+  (cytosol)
   Genes: blab:EYS05_02130

7. 3-PGK (rxn38257_c), EC 2.7.2.3
   ATP + 3-Phosphoglycerate <=> 1,3-Bisphospho-D-glycerate + ADP  (cytosol)
   Genes: dsd:GD606_04755 or csci:HDCHBGLK_03160

8. 3-phosphoglyceraldehyde dehydrogenase (rxn38113_c), EC 1.2.1.12, 1.2.1.59
   NAD + Phosphate + Glyceraldehyde3-phosphate <=> NADH + H+ + 1,3-Bisphospho-D-glycerate  (cytosol)
   Genes: rgn:RGna_04730

9. Protein-N(pai)-phosphohistidine:sugar N(pai)-phosphotransferase (rxn06678_c), EC 2.7.1.69
   Salicin + Protein N-pros-phosphohistidine <=> Salicin-6P + Protein histidine  (cytosol)
   Genes: lua:D4A81_11945

10. Protein-N(pai)-phosphohistidine:sugar N(pai)-phosphotransferase (rxn15363_c), EC 2.7.1.69
   Protein N-pros-phosphohistidine + ALPHA-D-GLUCOSE <=> Protein histidine + 6-O-phosphonato-alpha-D-glucopyranose  (cytosol)
   Genes: lua:D4A81_11945

11. Protein-N(pai)-phosphohistidine:sugar N(pai)-phosphotransferase (rxn06860_c), EC 2.7.1.69
   Ursin + Protein N-pros-phosphohistidine <=> Arbutin-6P + Protein histidine  (cytosol)
   Genes: lua:D4A81_11945

12. ATP:alpha-D-glucose 6-phosphotransferase (rxn38359_c), EC 2.7.1.1, 2.7.1.2
   ATP + ALPHA-D-GLUCOSE <=> 6-O-phosphonato-alpha-D-glucopyranose + ADP + H+  (cytosol)
   Genes: bce:BC0441 or rbn:RBXJA2T_07373 or myl:C3E77_01360 or pnr:AT302_01195 or rgn:RGna_05755 or sui:SSUJS14_0202 or rim:ROI_01400

13. RXN-6182 (rxn38399_c), EC 5.3.1.9
   6-O-phosphonato-alpha-D-glucopyranose <=> 6-O-phosphonato-beta-D-fructofuranose  (cytosol)
   Genes: rix:RO1_19460

14. D-fructose 1,6-diphosphatase (rxn30665_c), EC 3.1.3.11
   H2O + 1,6-di-O-phosphonato-beta-D-fructofuranose <=> Phosphate + 6-O-phosphonato-beta-D-fructofuranose  (cytosol)
   Genes: rgn:RGna_17300

15. 6-phosphofructokinase (rxn38004_c), EC 2.7.1.11
   ATP + 6-O-phosphonato-beta-D-fructofuranose <=> ADP + H+ + 1,6-di-O-phosphonato-beta-D-fructofuranose  (cytosol)
   Genes: rto:RTO_23100 or rto:RTO_02210 or rgn:RGna_13130 or csci:HDCHBGLK_00366

16. 1,6-Diphosphofructose aldolase (rxn38097_c), EC 4.1.2.13
   1,6-di-O-phosphonato-beta-D-fructofuranose <=> Glycerone-phosphate + Glyceraldehyde3-phosphate  (cytosol)
   Genes: rgn:RGna_08710 or ruk:A4V00_03510

17. Triosephosphate Isomerase (rxn33035_c), EC 5.3.1.1
   Glyceraldehyde3-phosphate <=> Glycerone-phosphate  (cytosol)
   Genes: rgn:RGna_04720

18. 2-Phospho-D-glycerate 2,3-phosphomutase (rxn35234_c), EC 5.4.2.1, 5.4.2.11, 5.4.2.12
   3-Phosphoglycerate <=> 2-Phospho-D-glycerate  (cytosol)
   Genes: csci:HDCHBGLK_03157 or rgn:RGna_17335

19. 14-3-2-protein (rxn37953_c), EC 4.2.1.11
   2-Phospho-D-glycerate <=> Phosphoenolpyruvate + H2O  (cytosol)
   Genes: csci:HDCHBGLK_02163

20. ATP:oxaloacetate carboxy-lyase (transphosphorylating) (rxn35519_c), EC 4.1.1.49
   ATP + Oxaloacetate <=> ADP + CO2 + Phosphoenolpyruvate  (cytosol)
   Genes: cbol:CGC65_12100

21. ATP:pyruvate 2-O-phosphotransferase (rxn35242_c), EC 2.7.1.40
   ADP + Phosphoenolpyruvate + H+ <=> ATP + Pyruvate  (cytosol)
   Genes: rto:RTO_17540

22. pyruvate dehydrogenase E1 component alpha subunit (rxn31361_c), EC 1.2.4.1, 2.2.1.6, 4.1.1.1
   Pyruvate + TPP + H+ => CO2 + 2-Hydroxyethyl-ThPP  (cytosol)
   Genes: csci:HDCHBGLK_02849 or rto:RTO_24080 or tbw:NCTC13354_00454 or rgn:RGna_05835 or marc:AR505_0542 or csci:HDCHBGLK_03144

23. pyruvate synthase (rxn35453_c), EC 1.2.7.-, 1.2.7.1
   CoA + Pyruvate + 2 Oxidizedferredoxin <=> CO2 + Acetyl-CoA + H+ + 2 Reducedferredoxin  (cytosol)
   Genes: swo:Swol_1400 or rgn:RGna_06145 or ruk:A4V00_00605

24. Alpha-D-Glucose-1-Phosphate Phosphohydrolase (rxn15095_c), EC 3.1.3.10
   H2O + Glucose-1-phosphate => Phosphate + ALPHA-D-GLUCOSE  (cytosol)
   Genes: dtn:DTL3_1879

25. Phosphoglucomutase (rxn33867_c), EC 5.4.2.2, 5.4.2.5
   Glucose-1-phosphate <=> D-glucose-6-phosphate  (cytosol)
   Genes: rgn:RGna_10570 or salx:SALLE_v1c03860